One subsystem of Glutamicibacter_sp_S1_bc1_testmultiplegenomes (TheMEMOLab/SalmonMicrobialGenomeAtlas_SMGA), a genome-scale metabolic model of an organism or community that the file does not name: 137 reactions.
The model file names no subsystems; reactions are grouped by the subsystem or pathway that their identifiers have in BiGG, VMH, KEGG or MetaCyc, so a group may be only a fragment of its pathway.

reaction | equation | compartment | EC | gene rule | PMID
DM_atp_c_ | ATP + H2O → H+ + ADP + Phosphate | cytosol | - | - | -
Boundary reactions, cytosol, both ways: 4,5-dihydroxy-2,3-pentanedione; Biomass: total.
Boundary reactions, extracellular space, both ways: 1,2-Diacyl-sn-glycerol (dioctadecanoyl, n-C18:0); L-Cysteate; Acetate; Acetoacetate; N-Acetyl-D-glucosamine; Adenosylcobalamin; D-Alanine; L-Alanine; D-Alanyl-D-alanine; alaasp; alagln; alaglu; L-alanylglycine; L alaninylhistidine; L alaninylleucine; L alaninylthreonine; S-Adenosyl-L-methionine; L-Arabinose; Arbutin; L-Arginine; ARSENOBETAINE C5H11AsO2; L-Asparagine; L-Aspartate; Biotin; Butyrate (n-C4:0); Butanesulfonate; Calcium; Cob(I)alamin; Cob II alamin C62H88CoN13O14P; Cadmium; Cys Gly; Choline; N,N'-diacetylchitobiose; Citrate; Chloride; CO2; Co2+; Copper; L-Cysteine; Dodecanoate (n-C12:0); Ethanesulfonate; Iron (Fe3+); Ferrichrome; Folate; D-Fructose; Fumarate; D-Galactonate; Galactitol; D-Glucosamine; D-Glucose; D-Gluconate; L-Glutamine; L-Glutamate; Glycine; glyasn; glyasp; Glycine betaine; Glycerol; Glycerol 3-phosphate; glycys; L glycinylglutamine; L glycinylglutamate; Glycylleucine; L Glycinylmethionine; Glycylphenylalanine; Glycylproline; glytyr; H+; Hydrogen; H2O; Hexanesulfonate; Mercury charged 2; L-Histidine; L-Isoleucine; Myo-Inositol; Isethionic acid; Potassium; L-Lactate; Lactose; L-Leucine; L-Lysine; D-Malate; L-Malate; Maltose; D-Mannose; Methanol; D-Methionine; L-Methionine; metala; L-methionine-R-sulfoxide; L-Methionine Sulfoxide; Magnesium; Manganese; D-Mannitol; MOPS; Methanesulfonate; Sodium; Nicotinate; Ammonium; Nickel; Nitrite; Nitrate; O2; Pb; L-Phenylalanine; Protoheme; Phosphate; pnto_R; Diphosphate; ppn; L-Proline; Putrescine; Pyridoxal; D-Ribose; Riboflavin; Salicin; D-Sorbitol; D-Serine; L-Serine; Sulfate; Spermidine; Succinate; Sucrose; Sulfoacetate; Taurine; Thiamin; L-Threonine; Trehalose; L-Tryptophan; Tetradecanoate (n-C14:0); L-Tyrosine; Uracil; L-Valine; Zinc.

Subsystem: Exchange/demand reaction